One subsystem of new_model_v2 (LewisLabUCSD/celegans_reconciliation), a genome-scale metabolic model of an organism or community that the file does not name: 3 reactions and 5 genes.

1. 1-phosphatidylinositol-4,5-bisphosphate phosphodiesterase, EC 3.1.4.11
   H2O + 1- phosphatidyl-1D-myo-inositol 4,5-bisphosphate → 1D-myo-Inositol 1,4,5-trisphosphate + 1,2-diacylglycerol  (nucleus)
   Genes: (B0348.4) or (F31B12.1) or (Y75B12B.6) or (R05G6.8) or (T01E8.3)
   Evidence: PMID 15958491, 19747540, 19923421, 19730689, 15194811, 16186564, 18369461
   Note: proteins: MONOMER909-1721, MONOMER909-327, Y75B12B.6, R05G6.8, T01E8.3

2. 1-phosphatidylinositol-4,5-bisphosphate phosphodiesterase, EC 3.1.4.11
   H2O + 1- phosphatidyl-1D-myo-inositol 4,5-bisphosphate → 1D-myo-Inositol 1,4,5-trisphosphate + 1,2-diacylglycerol  (mitochondrion)
   Genes: T01E8.3
   Evidence: PMID 19923421, 19730689, 15194811, 16186564, 18369461
   Note: proteins: T01E8.3

3. 1-phosphatidylinositol-4,5-bisphosphate phosphodiesterase, EC 3.1.4.11
   H2O + 1- phosphatidyl-1D-myo-inositol 4,5-bisphosphate → 1D-myo-Inositol 1,4,5-trisphosphate + 1,2-diacylglycerol  (cytosol)
   Genes: (B0348.4) or (Y75B12B.6) or (R05G6.8)
   Evidence: PMID 15958491, 19747540
   Note: proteins: MONOMER909-1721, Y75B12B.6, R05G6.8

Genes: B0348.4, F31B12.1, Y75B12B.6, R05G6.8, T01E8.3

Subsystem: inositol phosphate metabolism, phospholipases